Organism: Prevotella nigrescens ATCC 33563
Category: Metabolite Pathway / Metabolic
Propagated by homology from SMP0000841

Summary:
Galactose can be synthesized through two pathways: melibiose degradation involving an alpha galactosidase and lactose degradation involving a beta galactosidase. Melibiose is first transported inside the cell through the melibiose:Li+/Na+/H+ symporter. Once inside the cell, melibiose is degraded through alpha galactosidase into an alpha-D-galactose and a beta-D-glucose. The beta-D-glucose is phosphorylated by a glucokinase to produce a beta-D-glucose-6-phosphate which can spontaneously be turned into a alpha D glucose 6 phosphate. This alpha D-glucose-6-phosphate is metabolized into a glucose -1-phosphate through a phosphoglucomutase-1. The glucose -1-phosphate is transformed into a uridine diphosphate glucose through UTP--glucose-1-phosphate uridylyltransferase. The product, uridine diphosphate glucose, can undergo a reversible reaction in which it can be turned into uridine diphosphategalactose through an UDP-glucose 4-epimerase. Galactose can also be produced by lactose degradation involving a lactose permease to uptake lactose from the environment and a beta-galactosidase to turn lactose into Beta-D-galactose. Beta-D-galactose can also be uptaken from the environment through a galactose proton symporter. Galactose is degraded through the following process: Beta-D-galactose is introduced into the cytoplasm through a galactose proton symporter, or it can be synthesized from an alpha lactose that is introduced into the cytoplasm through a lactose permease. Alpha lactose interacts with water through a beta-galactosidase resulting in a beta-D-glucose and beta-D-galactose. Beta-D-galactose is isomerized into D-galactose. D-Galactose undergoes phosphorylation through a galactokinase, hence producing galactose 1 phosphate. On the other side of the pathway, a gluose-1-phosphate (product of the interaction of alpha-D-glucose 6-phosphate with a phosphoglucomutase resulting in a alpha-D-glucose-1-phosphate, an isomer of Glucose 1-phosphate, or an isomer of Beta-D-glucose 1-phosphate) interacts with UTP and a hydrogen ion in order to produce a uridine diphosphate glucose. This is followed by the interaction of galactose-1-phosphate with an established amount of uridine diphosphate glucose through a galactose-1-phosphate uridylyltransferase, which in turn output a glucose-1-phosphate and a uridine diphosphate galactose. The glucose -1-phosphate is transformed into a uridine diphosphate glucose through UTP--glucose-1-phosphate uridylyltransferase. The product, uridine diphosphate glucose, can undergo a reversible reaction in which it can be turned into uridine diphosphategalactose through an UDP-glucose 4-epimerase, and so the cycle can keep going as long as more lactose or galactose is imported into the cell

Pathway: Galactose Metabolism (SMP0405825)